Heme synthesis in Helicobacter pylori ELS37
Subsystem of AGORA2 Helicobacter pylori ELS37, a genome-scale metabolic model of Helicobacter pylori ELS37, version 2.01. It holds 8 reactions and 8 genes.
Reactions are grouped by the subsystem they have in other AGORA2 strains.

reaction | equation | compartment | EC | gene rule | PMID
Ferrochelatase, Cytosol | Fe2+ + Protoporphyrin -> 2 proton + Protoheme | cytoplasm | - | HPELS_RS01290 | -
glutamate-1-semialdehyde aminotransferase | L-Glutamate 1-semialdehyde <-> 5-Amino-4-oxopentanoate | cytoplasm | 5.4.3.8 | HPELS_RS05040 | -
Porphobilinogen Synthase | 2 5-Amino-4-oxopentanoate -> 2 Water + proton + Porphobilinogen | cytoplasm | 4.2.1.24 | HPELS_RS00830 | -
Hydroxymethylbilane Synthase | Water + 4 Porphobilinogen -> Hydroxymethylbilane + 4 Ammonium | cytoplasm | 2.5.1.61, 4.3.1.8 | HPELS_RS05395 | -
Uroporphyrinogen-Iii Synthase | Hydroxymethylbilane -> Water + Uroporphyrinogen III | cytoplasm | 4.2.1.75 | WP_001207047.1 or HPELS_RS06150 | -
Uroporphyrinogen Decarboxylase (Uroporphyrinogen Iii) | 4 proton + Uroporphyrinogen III -> 4 Carbon dioxide + Coproporphyrinogen III | cytoplasm | 4.1.1.37 | HPELS_RS03445 | -
Coproporphyrinogen Oxidase (O2 Required) | Coproporphyrinogen III + 2 proton + O2 -> 2 Carbon dioxide + 2 Water + Protoporphyrinogen IX | cytoplasm | 1.3.3.3 | HPELS_RS06160 | -
uroporphyrinogen decarboxylase (uroporphyrinogen I) | UroporphyrinogenI + 4 proton -> 4 Carbon dioxide + Coproporphyrinogen I | cytoplasm | 4.1.1.37 | HPELS_RS03445 | -

Genes: HPELS_RS06160, HPELS_RS01290, HPELS_RS05040, HPELS_RS05395, HPELS_RS00830, WP_001207047.1, HPELS_RS06150, HPELS_RS03445